Phenylalanine metabolism in Limosilactobacillus mucosae
Subsystem of Limosilactobacillus_mucosae_MAG_01__testmultiplegenomes.RAST.fbamodel (TheMEMOLab/SalmonMicrobialGenomeAtlas_SMGA), a genome-scale metabolic model of Limosilactobacillus mucosae. It holds 3 reactions and 5 genes.
The model file names no subsystems; reactions are grouped by the subsystem or pathway that their identifiers have in BiGG, VMH, KEGG or MetaCyc, so a group may be only a fragment of its pathway.

1. acetaldehyde:NAD+ oxidoreductase (CoA-acetylating), EC 1.2.1.10
   NAD + CoA + Acetaldehyde ⇌ NADH + Acetyl-CoA + H+  (cytosol_0)
   Genes: Limosilactobacillus_mucosae_MAG_01__testmultiplegenomes.RAST.CDS.55

2. 2-phenylacetamide amidohydrolase, EC 3.5.1.4
   H2O + H+ + 2-Phenylacetamide ⇌ NH3 + PACT  (cytosol_0)
   Genes: Limosilactobacillus_mucosae_MAG_01__testmultiplegenomes.RAST.CDS.736

3. L-Phenylalanine:2-oxoglutarate aminotransferase, EC 2.6.1.1, 2.6.1.5, 2.6.1.57
   2-Oxoglutarate + L-Phenylalanine ⇌ L-Glutamate + Phenylpyruvate  (cytosol_0)
   Genes: Limosilactobacillus_mucosae_MAG_01__testmultiplegenomes.RAST.CDS.51 or (Limosilactobacillus_mucosae_MAG_01__testmultiplegenomes.RAST.CDS.186 or Limosilactobacillus_mucosae_MAG_01__testmultiplegenomes.RAST.CDS.381)